Purine metabolism in Vitis vinifera
Subsystem of Vitis_vinifera_SEED_model (dengxiao01/model_contorl), a genome-scale metabolic model of Vitis vinifera. It holds 46 reactions and 30 genes.
The model file names no subsystems; reactions are grouped by the subsystem or pathway that their identifiers have in BiGG, VMH, KEGG or MetaCyc, so a group may be only a fragment of its pathway.

1. ATP:AMP phosphotransferase, EC 2.7.4.3
   ATP + AMP + H+ <-> 2 ADP  (cytosol_0)
   Genes: GSVIVT01008505001 or GSVIVT01032645001 or GSVIVT01010361001

2. ATP:AMP phosphotransferase, EC 2.7.4.3
   ATP + AMP + H+ <-> 2 ADP  (stroma_0)
   Genes: GSVIVT01008505001 or GSVIVT01032645001 or GSVIVT01010361001

3. ATP:AMP phosphotransferase, EC 2.7.4.3
   ATP + AMP + H+ <-> 2 ADP  (mitochondria_0)
   Genes: GSVIVT01008505001 or GSVIVT01032645001 or GSVIVT01010361001

4. ATP:AMP phosphotransferase, EC 2.7.4.3
   ATP + AMP + H+ <-> 2 ADP  (nucleus_0)
   Genes: GSVIVT01008505001 or GSVIVT01032645001 or GSVIVT01010361001

5. Urea amidohydrolase, EC 3.5.1.5
   H2O + 2 H+ + Urea -> CO2 + 2 NH3  (cytosol_0)
   Genes: GSVIVT01010360001

6. ATP:adenosine 5'-phosphotransferase, EC 2.7.1.20, 2.7.1.74
   ATP + Adenosine -> ADP + AMP + H+  (cytosol_0)
   Genes: GSVIVT01016250001 or GSVIVT01016255001

7. ATP GDP phosphotransferase, EC 2.7.4.6
   ATP + GDP <-> ADP + GTP  (cytosol_0)
   Genes: GSVIVT01018297001 or GSVIVT01007535001 or GSVIVT01019539001

8. ATP GDP phosphotransferase d0, EC 2.7.4.6
   ATP + GDP <-> ADP + GTP  (stroma_0)
   Genes: GSVIVT01018297001 or GSVIVT01007535001 or GSVIVT01019539001

9. ATP GDP phosphotransferase m0, EC 2.7.4.6
   ATP + GDP <-> ADP + GTP  (mitochondria_0)
   Genes: GSVIVT01018297001 or GSVIVT01007535001 or GSVIVT01019539001

10. ATP GDP phosphotransferase n0, EC 2.7.4.6
   ATP + GDP <-> ADP + GTP  (nucleus_0)
   Genes: GSVIVT01018297001 or GSVIVT01007535001 or GSVIVT01019539001

11. ATP GDP phosphotransferase x0, EC 2.7.4.6
   ATP + GDP <-> ADP + GTP  (peroxisome_0)
   Genes: GSVIVT01018297001 or GSVIVT01007535001 or GSVIVT01019539001

12. 5 phosphoribosylamine diphosphate phospho alpha D ribosyltransferase glutamate amidating d0, EC 2.4.2.14
   H2O + L-Glutamine + PRPP -> PPi + L-Glutamate + H+ + 5-Phosphoribosylamine  (stroma_0)
   Genes: GSVIVT01024157001

13. 5-Phospho-D-ribosylamine:glycine ligase (ADP-forming), EC 6.3.4.13
   ATP + Glycine + 5-Phosphoribosylamine -> ADP + Phosphate + H+ + GAR  (stroma_0)
   Genes: GSVIVT01038784001

14. 10 Formyltetrahydrofolate 5 phosphoribosylglycinamide formyltransferase d0, EC 2.1.2.2
   10-Formyltetrahydrofolate + GAR -> H+ + Tetrahydrofolate + N-Formyl-GAR  (stroma_0)
   Genes: unknown gene

15. 5 Phosphoribosylformylglycinamide L glutamine amido ligase ADP forming d0, EC 6.3.5.3
   H2O + ATP + L-Glutamine + N-Formyl-GAR -> ADP + Phosphate + L-Glutamate + H+ + 5'-Phosphoribosylformylglycinamidine  (stroma_0)
   Genes: GSVIVT01016499001 or GSVIVT01016499001

16. 2 Formamido N1 5 phosphoribosylacetamidine cyclo ligase ADP forming d0, EC 6.3.3.1
   ATP + 5'-Phosphoribosylformylglycinamidine -> ADP + Phosphate + H+ + AIR  (stroma_0)
   Genes: GSVIVT01028086001 or GSVIVT01011409001

17. 1-(5-Phospho-D-ribosyl)-5-amino-4-imidazolecarboxylate carboxy-lyase, EC 4.1.1.21
   H+ + 5'-Phosphoribosyl-4-carboxy-5-aminoimidazole <-> CO2 + AIR  (stroma_0)
   Genes: GSVIVT01036258001 or GSVIVT01036258001

18. IMP 1,2-hydrolase (decyclizing), EC 2.1.2.3, 3.5.4.10
   H2O + IMP <-> FAICAR  (stroma_0)
   Genes: GSVIVT01012120001

19. IMP:NAD+ oxidoreductase, EC 1.1.1.205
   H2O + NAD + IMP <-> NADH + H+ + XMP  (cytosol_0)
   Genes: GSVIVT01036725001

20. Xanthosine-5'-phosphate:L-glutamine amido-ligase (AMP-forming), EC 6.3.5.2
   H2O + ATP + L-Glutamine + XMP -> PPi + AMP + L-Glutamate + 3 H+ + GMP  (cytosol_0)
   Genes: GSVIVT01019748001

21. ATP GMP phosphotransferase, EC 2.7.4.8
   ATP + H+ + GMP <-> ADP + GDP  (cytosol_0)
   Genes: GSVIVT01033311001

22. IMP:L-aspartate ligase (GDP-forming), EC 6.3.4.4
   GTP + L-Aspartate + IMP -> Phosphate + GDP + 2 H+ + Adenylosuccinate  (stroma_0)
   Genes: GSVIVT01033324001

23. N6 1 2 dicarboxyethylAMP AMP lyase fumarate forming d0, EC 4.3.2.2
   Adenylosuccinate <-> AMP + Fumarate  (stroma_0)
   Genes: GSVIVT01016375001

24. 1 5 Phosphoribosyl 5 amino 4 N succinocarboxamide imidazole AMP lyase d0, EC 4.3.2.2
   SAICAR <-> H+ + Fumarate + AICAR  (stroma_0)
   Genes: GSVIVT01016375001

25. 10 Formyltetrahydrofolate 5 phosphoribosyl 5 amino 4 imidazolecarboxamide formyltransferase d0, EC 2.1.2.3
   10-Formyltetrahydrofolate + AICAR -> Tetrahydrofolate + FAICAR  (stroma_0)
   Genes: GSVIVT01012120001

26. ATP dADP phosphotransferase, EC 2.7.4.6
   ATP + dADP <-> ADP + dATP  (cytosol_0)
   Genes: GSVIVT01018297001 or GSVIVT01007535001 or GSVIVT01019539001

27. ATP dADP phosphotransferase d0, EC 2.7.4.6
   ATP + dADP <-> ADP + dATP  (stroma_0)
   Genes: GSVIVT01018297001 or GSVIVT01007535001 or GSVIVT01019539001

28. ATP dADP phosphotransferase m0, EC 2.7.4.6
   ATP + dADP <-> ADP + dATP  (mitochondria_0)
   Genes: GSVIVT01018297001 or GSVIVT01007535001 or GSVIVT01019539001

29. ATP dADP phosphotransferase n0, EC 2.7.4.6
   ATP + dADP <-> ADP + dATP  (nucleus_0)
   Genes: GSVIVT01018297001 or GSVIVT01007535001 or GSVIVT01019539001

30. ATP dADP phosphotransferase x0, EC 2.7.4.6
   ATP + dADP <-> ADP + dATP  (peroxisome_0)
   Genes: GSVIVT01018297001 or GSVIVT01007535001 or GSVIVT01019539001

31. ATP dGDP phosphotransferase, EC 2.7.4.6
   ATP + dGDP <-> ADP + dGTP  (cytosol_0)
   Genes: GSVIVT01018297001 or GSVIVT01007535001 or GSVIVT01019539001

32. ATP dGDP phosphotransferase d0, EC 2.7.4.6
   ATP + dGDP <-> ADP + dGTP  (stroma_0)
   Genes: GSVIVT01018297001 or GSVIVT01007535001 or GSVIVT01019539001

33. ATP dGDP phosphotransferase m0, EC 2.7.4.6
   ATP + dGDP <-> ADP + dGTP  (mitochondria_0)
   Genes: GSVIVT01018297001 or GSVIVT01007535001 or GSVIVT01019539001

34. ATP dGDP phosphotransferase n0, EC 2.7.4.6
   ATP + dGDP <-> ADP + dGTP  (nucleus_0)
   Genes: GSVIVT01018297001 or GSVIVT01007535001 or GSVIVT01019539001

35. ATP dGDP phosphotransferase x0, EC 2.7.4.6
   ATP + dGDP <-> ADP + dGTP  (peroxisome_0)
   Genes: GSVIVT01018297001 or GSVIVT01007535001 or GSVIVT01019539001

36. 5 Phosphoribosylformylglycinamide L glutamine amido ligase ADP forming m0, EC 6.3.5.3
   H2O + ATP + L-Glutamine + N-Formyl-GAR -> ADP + Phosphate + L-Glutamate + H+ + 5'-Phosphoribosylformylglycinamidine  (mitochondria_0)
   Genes: GSVIVT01016499001 or GSVIVT01016499001

37. 1 5 Phosphoribosyl 5 amino 4 carboxyimidazole L aspartate ligase ADP forming d0, EC 6.3.2.6
   ATP + L-Aspartate + 5'-Phosphoribosyl-4-carboxy-5-aminoimidazole -> ADP + Phosphate + H+ + SAICAR  (stroma_0)
   Genes: GSVIVT01009120001

38. Guanosine ribohydrolase, EC 3.2.2.1
   H2O + Guanosine <-> Guanine + beta-D-Ribofuranose  (cytosol_0)
   Genes: unknown gene

39. GMP diphosphate 5 phospho alpha D ribosyltransferase, EC 2.4.2.22, 2.4.2.7, 2.4.2.8
   PRPP + Guanine -> PPi + H+ + GMP  (cytosol_0)
   Genes: GSVIVT01013701001

40. N ribosyladenine ribohydrolase, EC 3.2.2.1, 3.2.2.7
   H2O + Adenosine <-> Adenine + beta-D-Ribofuranose  (cytosol_0)
   Genes: GSVIVT01022017001 or GSVIVT01033806001 or GSVIVT01017838001

41. AMP diphosphate phospho D ribosyltransferase, EC 2.4.2.7, 2.4.2.8
   PRPP + Adenine -> PPi + AMP + H+  (cytosol_0)
   Genes: GSVIVT01009358001 or GSVIVT01005518001

42. sulfate adenylyltransferase, EC 2.7.7.4
   ATP + Sulfate -> PPi + APS  (cytosol_0)
   Genes: GSVIVT01009876001 or GSVIVT01018057001

43. ATP:adenylylsulfate 3'-phosphotransferase, EC 2.7.1.25
   ATP + APS -> ADP + 3-phosphoadenylylsulfate + H+  (cytosol_0)
   Genes: unknown gene

44. sulfate adenylyltransferase d0, EC 2.7.7.4
   ATP + Sulfate -> PPi + APS  (stroma_0)
   Genes: GSVIVT01009876001 or GSVIVT01018057001

45. ATP:adenylylsulfate 3'-phosphotransferase, EC 2.7.1.25
   ATP + APS -> ADP + 3-phosphoadenylylsulfate + H+  (stroma_0)
   Genes: unknown gene

46. sulfate adenylyltransferase n0, EC 2.7.7.4
   ATP + Sulfate -> PPi + APS  (nucleus_0)
   Genes: GSVIVT01009876001 or GSVIVT01018057001